Steroid biosynthesis in Ligilactobacillus murinus
Subsystem of Lactobacillus murinus strain KM-1 (Tjmoutinho/Lactobacillus), a genome-scale metabolic model of Ligilactobacillus murinus. It holds 4 reactions and 1 gene.
The model file names no subsystems; reactions are grouped by the subsystem or pathway that their identifiers have in BiGG, VMH, KEGG or MetaCyc, so a group may be only a fragment of its pathway.

reaction | equation | compartment | EC | gene rule | PMID
rxn07312_c: rxn07312 | S-Adenosyl-L-methionine + Cycloartenol ⇌ S-Adenosyl-homocysteine + H+ + 24-Methylenecycloartanol | cytosol | 2.1.1.41 | 1622_._16_._peg_._426 | -
rxn03063_c: S-Adenosyl-L-methionine:zymosterol C-methyltransferase | S-Adenosyl-L-methionine + Zymosterol ⇌ S-Adenosyl-homocysteine + H+ + Fecosterol | cytosol | 2.1.1.41 | 1622_._16_._peg_._426 | -
rxn02290_c: (S)-2,3-Epoxysqualene mutase (cyclizing, lanosterol-forming) | Lanosterol → Squalene 2,3-oxide | cytosol | 5.4.99.7 | - | -
rxn02063_c: squalene,NADPH:oxygen oxidoreductase (2,3-epoxidizing) | H2O + NADP + Squalene 2,3-oxide → NADPH + O2 + H+ + Supraene | cytosol | 1.14.13.132, 1.14.99.7 | - | -